A KEGG organism pathway
Organism: Penicillium digitatum (Eukaryotes > Fungi > Ascomycetes > Eurotiomycetes)
Derived from the reference map by orthology, which does not show that the pathway is active here.

[Reaction sequence 1 (genes listed for only part of it)]
1. 4-Hydroxybenzoate + all-trans-Polyprenyl diphosphate => 4-Hydroxy-3-polyprenylbenzoate. all-trans-Polyprenyl diphosphate + 4-Hydroxybenzoate <=> 4-Hydroxy-3-polyprenylbenzoate + Diphosphate (R05000, EC 2.5.1.39). Catalysed by 4-hydroxybenzoate polyprenyltransferase: PDIP_21940.
2. 4-Hydroxy-3-polyprenylbenzoate => 3,4-Dihydroxy-5-polyprenylbenzoate. 4-Hydroxy-3-polyprenylbenzoate + 2 Reduced [2Fe-2S] ferredoxin + Oxygen + 2 H+ <=> 3,4-Dihydroxy-5-polyprenylbenzoate + 2 Oxidized [2Fe-2S] ferredoxin + H2O (R08770, EC 1.14.15.45). Catalysed by 4-hydroxy-3-polyprenylbenzoate 5-hydroxylase / 2-methoxy-6-polyprenylphenol 4-hydroxylase: PDIP_44590.
3. 3,4-Dihydroxy-5-polyprenylbenzoate => 3-Methoxy-4-hydroxy-5-polyprenylbenzoate. 3,4-Dihydroxy-5-polyprenylbenzoate + S-Adenosyl-L-methionine <=> 3-Methoxy-4-hydroxy-5-polyprenylbenzoate + S-Adenosyl-L-homocysteine (R08771, EC 2.1.1.114). Catalysed by polyprenyldihydroxybenzoate methyltransferase / 3-demethylubiquinol 3-O-methyltransferase: PDIP_25210.
4. 3-Methoxy-4-hydroxy-5-polyprenylbenzoate => 2-Polyprenyl-6-methoxyphenol. 3-Methoxy-4-hydroxy-5-polyprenylbenzoate <=> 2-Polyprenyl-6-methoxyphenol + CO2 (R08772, EC 4.1.1.130). Catalysed by 4-hydroxy-3-methoxy-5-polyprenylbenzoate decarboxylase: PDIP_00680.
5. 2-Polyprenyl-6-methoxyphenol => 2-Methoxy-6-all-trans-polyprenyl-1,4-benzoquinol. 2-Polyprenyl-6-methoxyphenol + 2 Reduced [2Fe-2S] ferredoxin + Oxygen + 2 H+ <=> 2-Methoxy-6-all-trans-polyprenyl-1,4-benzoquinol + 2 Oxidized [2Fe-2S] ferredoxin + H2O (R13426, EC 1.14.15.46). Catalysed by 4-hydroxy-3-polyprenylbenzoate 5-hydroxylase / 2-methoxy-6-polyprenylphenol 4-hydroxylase: PDIP_44590.
6. 2-Methoxy-6-all-trans-polyprenyl-1,4-benzoquinol => 5-Methoxy-2-methyl-3-(all-trans-polyprenyl)benzene-1,4-diol. S-Adenosyl-L-methionine + 2-Methoxy-6-all-trans-polyprenyl-1,4-benzoquinol <=> S-Adenosyl-L-homocysteine + 5-Methoxy-2-methyl-3-(all-trans-polyprenyl)benzene-1,4-diol (R09737, EC 2.1.1.201). Catalysed by 2-methoxy-6-polyprenyl-1,4-benzoquinol methylase: PDIP_36030.
7. 5-Methoxy-2-methyl-3-(all-trans-polyprenyl)benzene-1,4-diol => 2-Polyprenyl-3-methyl-6-methoxy-1,4-benzoquinone. Reaction R13456. No gene is listed for this step.
8. 2-Polyprenyl-3-methyl-6-methoxy-1,4-benzoquinone => 2-Polyprenyl-3-methyl-5-hydroxy-6-methoxy-1,4-benzoquinone. 2-Polyprenyl-3-methyl-6-methoxy-1,4-benzoquinone + NADH + Oxygen <=> 2-Polyprenyl-3-methyl-5-hydroxy-6-methoxy-1,4-benzoquinone + NAD+ + H2O (R13408, EC 1.14.13.253). Catalysed by 3-demethoxyubiquinone 3-hydroxylase (NADH): PDIP_07680.
9. 2-Polyprenyl-3-methyl-5-hydroxy-6-methoxy-1,4-benzoquinone => Ubiquinone. 2-Polyprenyl-3-methyl-5-hydroxy-6-methoxy-1,4-benzoquinone + S-Adenosyl-L-methionine <=> Ubiquinone + S-Adenosyl-L-homocysteine (R08781, EC 2.1.1.64). Catalysed by polyprenyldihydroxybenzoate methyltransferase / 3-demethylubiquinol 3-O-methyltransferase: PDIP_25210.

[Reaction sequence 2 (genes listed for only part of it)]
1. Glycine + NAD+ => ADP-5-ethyl-4-methylthiazole-2-carboxylate. NAD+ + Glycine + [Protein]-L-cysteine <=> ADP-5-ethyl-4-methylthiazole-2-carboxylate + Nicotinamide + [Protein]-dehydroalanine + 3 H2O (R10685, EC 2.4.2.60). Catalysed by cysteine-dependent adenosine diphosphate thiazole synthase: PDIP_32520.
2. ADP-5-ethyl-4-methylthiazole-2-carboxylate => 2-(2-Carboxy-4-methylthiazol-5-yl)ethyl phosphate. Reaction R10711. No gene is listed for this step.
3. New starting compound: Pyridoxal phosphate => 4-Amino-2-methyl-5-(phosphooxymethyl)pyrimidine. Pyridoxal phosphate + L-Histidine <=> 4-Amino-2-methyl-5-(phosphooxymethyl)pyrimidine (R10686). Catalysed by pyrimidine precursor biosynthesis enzyme: PDIP_48680.
4. 4-Amino-2-methyl-5-(phosphooxymethyl)pyrimidine => 4-Amino-5-hydroxymethyl-2-methylpyrimidine diphosphate. ATP + 4-Amino-2-methyl-5-(phosphooxymethyl)pyrimidine <=> ADP + 4-Amino-5-hydroxymethyl-2-methylpyrimidine diphosphate (R04509, EC 2.7.4.7). Catalysed by hydroxymethylpyrimidine/phosphomethylpyrimidine kinase / thiaminase: PDIP_63900.
5. 4-Amino-5-hydroxymethyl-2-methylpyrimidine diphosphate + 2-(2-Carboxy-4-methylthiazol-5-yl)ethyl phosphate => Thiamin monophosphate. 4-Amino-5-hydroxymethyl-2-methylpyrimidine diphosphate + 2-(2-Carboxy-4-methylthiazol-5-yl)ethyl phosphate <=> Thiamin monophosphate + Diphosphate + CO2 (R10712, EC 2.5.1.3). Catalysed by thiamine-phosphate diphosphorylase / hydroxyethylthiazole kinase: PDIP_84220.
6. Thiamin monophosphate => Thiamine. Thiamin monophosphate + H2O <=> Thiamine + Orthophosphate (R02135, EC 3.1.3.1). Catalysed by alkaline phosphatase: PDIP_71920.
7. Thiamine => Thiamin diphosphate. ATP + Thiamine <=> AMP + Thiamin diphosphate (R00619, EC 2.7.6.2). Catalysed by thiamine pyrophosphokinase: PDIP_54580.

[Reaction sequence 3]
1. IMP => N6-(1,2-Dicarboxyethyl)-AMP. GTP + IMP + L-Aspartate <=> GDP + Orthophosphate + N6-(1,2-Dicarboxyethyl)-AMP (R01135, EC 6.3.4.4). Catalysed by adenylosuccinate synthase: PDIP_65320.
2. N6-(1,2-Dicarboxyethyl)-AMP => AMP. N6-(1,2-Dicarboxyethyl)-AMP <=> Fumarate + AMP (R01083, EC 4.3.2.2). Catalysed by adenylosuccinate lyase: PDIP_31960.
3. AMP => ADP. ATP + AMP <=> 2 ADP (R00127, EC 2.7.4.3). Catalysed by adenylate kinase: PDIP_34640. Alternatively: Nucleoside triphosphate + AMP <=> NDP + ADP (R00333, EC 2.7.4.10). Catalysed by nucleoside-triphosphate--adenylate kinase: PDIP_83960.
4. ADP => ATP. ATP + NDP <=> ADP + Nucleoside triphosphate (R00331, EC 2.7.4.6). Catalysed by nucleoside-diphosphate kinase: PDIP_48830.

[Reaction sequence 4]
1. UMP <=> UDP. ATP + UMP <=> ADP + UDP (R00158, EC 2.7.4.14). Catalysed by UMP-CMP kinase: PDIP_82780.
2. UDP <=> UTP. ATP + UDP <=> ADP + UTP (R00156, EC 2.7.4.6). Catalysed by nucleoside-diphosphate kinase: PDIP_48830.
3. UTP => CTP. ATP + UTP + Ammonia <=> ADP + Orthophosphate + CTP (R00571, EC 6.3.4.2). Catalysed by CTP synthase: PDIP_16100, PDIP_17520. Alternatively: ATP + UTP + L-Glutamine + H2O <=> ADP + Orthophosphate + CTP + L-Glutamate (R00573, EC 6.3.4.2). Catalysed by CTP synthase: PDIP_16100, PDIP_17520.
4. CTP <=> CDP. ATP + CDP <=> ADP + CTP (R00570, EC 2.7.4.6). Catalysed by nucleoside-diphosphate kinase: PDIP_48830.

[Reaction sequence 5]
1. Pimeloyl-[acyl-carrier protein] => 8-Amino-7-oxononanoate. Pimeloyl-[acyl-carrier protein] + L-Alanine <=> 8-Amino-7-oxononanoate + Acyl-carrier protein + CO2 (R10124, EC 2.3.1.47). Catalysed by 8-amino-7-oxononanoate synthase: PDIP_16980.
2. New starting compound: Pimeloyl-CoA => 8-Amino-7-oxononanoate. Pimeloyl-CoA + L-Alanine <=> 8-Amino-7-oxononanoate + CoA + CO2 (R03210, EC 2.3.1.47). Catalysed by 8-amino-7-oxononanoate synthase: PDIP_16980.
3. 8-Amino-7-oxononanoate => 7,8-Diaminononanoate. S-Adenosyl-L-methionine + 8-Amino-7-oxononanoate <=> S-Adenosyl-4-methylthio-2-oxobutanoate + 7,8-Diaminononanoate (R03231, EC 2.6.1.62). Catalysed by bifunctional dethiobiotin synthetase / spermidine---8-amino-7-oxononanoate transaminase: PDIP_16970.
4. 7,8-Diaminononanoate => Dethiobiotin. ATP + 7,8-Diaminononanoate + CO2 <=> ADP + Orthophosphate + Dethiobiotin (R03182, EC 6.3.3.3). Catalysed by bifunctional dethiobiotin synthetase / spermidine---8-amino-7-oxononanoate transaminase: PDIP_16970.
5. Dethiobiotin => Biotin. Dethiobiotin + Sulfur donor + 2 S-Adenosyl-L-methionine + 2 e- + 2 H+ <=> Biotin + 2 L-Methionine + 2 5'-Deoxyadenosine (R01078, EC 2.8.1.6). Catalysed by biotin synthase: PDIP_16920.

[Reaction sequence 6]
1. GTP => (8S)-3',8-Cyclo-7,8-dihydroguanosine 5'-triphosphate. GTP + S-Adenosyl-L-methionine + Reduced acceptor <=> (8S)-3',8-Cyclo-7,8-dihydroguanosine 5'-triphosphate + 5'-Deoxyadenosine + L-Methionine + Acceptor (R09394, EC 4.1.99.22). Catalysed by GTP 3',8-cyclase: PDIP_11360.
2. (8S)-3',8-Cyclo-7,8-dihydroguanosine 5'-triphosphate => Precursor Z. (8S)-3',8-Cyclo-7,8-dihydroguanosine 5'-triphosphate + H2O <=> Precursor Z + Diphosphate (R11372, EC 4.6.1.17). Catalysed by cyclic pyranopterin monophosphate synthase: PDIP_11370.
3. Precursor Z => Molybdopterin. Precursor Z + 2 Thiocarboxy-[sulfur-carrier protein] <=> Molybdopterin + 2 Sulfur-carrier protein (R09395, EC 2.8.1.12). Catalysed by molybdopterin synthase catalytic subunit: PDIP_09950.
4. Molybdopterin => Adenylated molybdopterin. ATP + Molybdopterin <=> Diphosphate + Adenylated molybdopterin (R09726, EC 2.7.7.75). Catalysed by gephyrin: PDIP_81370.
5. Adenylated molybdopterin => Molybdoenzyme molybdenum cofactor. Adenylated molybdopterin + Molybdate <=> Molybdoenzyme molybdenum cofactor + AMP + H2O (R09735, EC 2.10.1.1). Catalysed by gephyrin: PDIP_81370.

[Reaction sequence 7]
1. 3-Methyl-2-oxobutanoic acid => 2-Dehydropantoate. 5,10-Methylenetetrahydrofolate + 3-Methyl-2-oxobutanoic acid + H2O <=> Tetrahydrofolate + 2-Dehydropantoate (R01226, EC 2.1.2.11). Catalysed by 3-methyl-2-oxobutanoate hydroxymethyltransferase: PDIP_20060, PDIP_35600.
2. 2-Dehydropantoate => (R)-Pantoate. (R)-Pantoate + NADP+ <=> 2-Dehydropantoate + NADPH + H+ (R02472, EC 1.1.1.169). Catalysed by 2-dehydropantoate 2-reductase: PDIP_00660.
3. New starting compound: Spermine => 3-Aminopropanal. Spermine + Oxygen + H2O <=> Spermidine + 3-Aminopropanal + Hydrogen peroxide (R09076, EC 1.5.3.17). Catalysed by polyamine oxidase: PDIP_27570.
4. 3-Aminopropanal => beta-Alanine. 3-Aminopropanal + NAD+ + H2O <=> beta-Alanine + NADH + H+ (R00904, EC 1.2.1.3). Catalysed by aldehyde dehydrogenase (NAD+): PDIP_11200, PDIP_13880, PDIP_65170, PDIP_73110, PDIP_73240, PDIP_74740, PDIP_83080.
5. (R)-Pantoate + beta-Alanine => Pantothenate. ATP + (R)-Pantoate + beta-Alanine <=> AMP + Diphosphate + Pantothenate (R02473, EC 6.3.2.1). Catalysed by pantoate--beta-alanine ligase: PDIP_61020.

[Reaction sequence 8]
1. Tetrahydrofolate => 5,10-Methylenetetrahydrofolate. 5,10-Methylenetetrahydrofolate + Glycine + H2O <=> Tetrahydrofolate + L-Serine (R00945, EC 2.1.2.1). Catalysed by glycine hydroxymethyltransferase: PDIP_46880, PDIP_76050.
2. 5,10-Methylenetetrahydrofolate <=> 5,10-Methenyltetrahydrofolate. 5,10-Methylenetetrahydrofolate + NADP+ <=> 5,10-Methenyltetrahydrofolate + NADPH (R01220, EC 1.5.1.5). Catalysed by methylenetetrahydrofolate dehydrogenase (NADP+) / methenyltetrahydrofolate cyclohydrolase / formyltetrahydrofolate synthetase: PDIP_08760.
3. 5,10-Methenyltetrahydrofolate <=> 10-Formyltetrahydrofolate. 5,10-Methenyltetrahydrofolate + H2O <=> 10-Formyltetrahydrofolate + H+ (R01655, EC 3.5.4.9). Catalysed by methylenetetrahydrofolate dehydrogenase (NADP+) / methenyltetrahydrofolate cyclohydrolase / formyltetrahydrofolate synthetase: PDIP_08760.
4. 10-Formyltetrahydrofolate => Tetrahydrofolate. Tetrahydrofolate + Formate + ATP <=> ADP + Orthophosphate + 10-Formyltetrahydrofolate (R00943, EC 6.3.4.3). Catalysed by methylenetetrahydrofolate dehydrogenase (NADP+) / methenyltetrahydrofolate cyclohydrolase / formyltetrahydrofolate synthetase: PDIP_08760.

[Reaction sequence 9]
1. L-Glutamate => gamma-L-Glutamyl-L-cysteine. ATP + L-Glutamate + L-Cysteine <=> ADP + Orthophosphate + gamma-L-Glutamyl-L-cysteine (R00894, EC 6.3.2.2). Catalysed by glutamate---cysteine ligase catalytic subunit: PDIP_24090; glutamate---cysteine ligase regulatory subunit: PDIP_23860.
2. gamma-L-Glutamyl-L-cysteine => Glutathione. ATP + gamma-L-Glutamyl-L-cysteine + Glycine <=> ADP + Orthophosphate + Glutathione (R00497, EC 6.3.2.3). Catalysed by glutathione synthase: PDIP_50400.

[Reaction sequence 10]
1. Octanoyl-[acp] => [Glycine cleavage system H]-N6-octanoyl-L-lysine. Octanoyl-[acp] + Glycine cleavage system H <=> [Glycine cleavage system H]-N6-octanoyl-L-lysine + Acyl-carrier protein (R12428, EC 2.3.1.181). Catalysed by lipoyl(octanoyl) transferase 2: PDIP_09210.
2. [Glycine cleavage system H]-N6-octanoyl-L-lysine => Dihydrolipoylprotein. [Glycine cleavage system H]-N6-octanoyl-L-lysine + [Fe-S] cluster scaffold protein carrying a [4Fe-4S]2+ cluster + 2 S-Adenosyl-L-methionine + 2 Reduced [2Fe-2S] ferredoxin + 8 H+ <=> Dihydrolipoylprotein + [Fe-S] cluster scaffold protein + 2 Hydrogen sulfide + 4 Fe2+ + 2 L-Methionine + 2 5'-Deoxyadenosine + 2 Oxidized [2Fe-2S] ferredoxin (R12424, EC 2.8.1.8). Catalysed by lipoyl synthase: PDIP_09060.

[Reaction sequence 11 (genes listed for only part of it)]
1. GTP => 2,5-Diamino-6-(5-phospho-D-ribosylamino)pyrimidin-4(3H)-one. GTP + 4 H2O <=> Formate + 2,5-Diamino-6-(5-phospho-D-ribosylamino)pyrimidin-4(3H)-one + 2 Orthophosphate (R00425, EC 3.5.4.25). Catalysed by GTP cyclohydrolase II: PDIP_27690.
2. 2,5-Diamino-6-(5-phospho-D-ribosylamino)pyrimidin-4(3H)-one => 2,5-Diamino-6-(5-phospho-D-ribitylamino)pyrimidin-4(3H)-one. 2,5-Diamino-6-(5-phospho-D-ribosylamino)pyrimidin-4(3H)-one + NADH + H+ <=> 2,5-Diamino-6-(5-phospho-D-ribitylamino)pyrimidin-4(3H)-one + NAD+ (R09375, EC 1.1.1.302). Catalysed by 2,5-diamino-6-(ribosylamino)-4(3H)-pyrimidinone 5'-phosphate reductase: PDIP_04060, PDIP_14820. Alternatively: 2,5-Diamino-6-(5-phospho-D-ribosylamino)pyrimidin-4(3H)-one + NADPH + H+ <=> 2,5-Diamino-6-(5-phospho-D-ribitylamino)pyrimidin-4(3H)-one + NADP+ (R09376, EC 1.1.1.302). Catalysed by 2,5-diamino-6-(ribosylamino)-4(3H)-pyrimidinone 5'-phosphate reductase: PDIP_04060, PDIP_14820.
3. 2,5-Diamino-6-(5-phospho-D-ribitylamino)pyrimidin-4(3H)-one => 5-Amino-6-(5'-phospho-D-ribitylamino)uracil. Reaction R09377. No gene is listed for this step.
4. 5-Amino-6-(5'-phospho-D-ribitylamino)uracil => 5-Amino-6-(1-D-ribitylamino)uracil. Reaction R07280. No gene is listed for this step.
5. New starting compound: D-Ribulose 5-phosphate => L-3,4-Dihydroxybutan-2-one 4-phosphate. D-Ribulose 5-phosphate <=> L-3,4-Dihydroxybutan-2-one 4-phosphate + Formate (R07281, EC 4.1.99.12). Catalysed by 3,4-dihydroxy 2-butanone 4-phosphate synthase: PDIP_45070.
6. 5-Amino-6-(1-D-ribitylamino)uracil + L-3,4-Dihydroxybutan-2-one 4-phosphate => 6,7-Dimethyl-8-(D-ribityl)lumazine. 5-Amino-6-(1-D-ribitylamino)uracil + L-3,4-Dihydroxybutan-2-one 4-phosphate <=> 6,7-Dimethyl-8-(D-ribityl)lumazine + 2 H2O + Orthophosphate (R04457, EC 2.5.1.78). Catalysed by 6,7-dimethyl-8-ribityllumazine synthase: PDIP_68100.
7. 6,7-Dimethyl-8-(D-ribityl)lumazine => Riboflavin. 2 6,7-Dimethyl-8-(D-ribityl)lumazine <=> Riboflavin + 5-Amino-6-(1-D-ribitylamino)uracil (R00066, EC 2.5.1.9). Catalysed by riboflavin synthase: PDIP_69140.
8. Riboflavin => FMN. ATP + Riboflavin <=> ADP + FMN (R00549, EC 2.7.1.26). Catalysed by riboflavin kinase: PDIP_87210.
9. FMN => FAD. ATP + FMN <=> Diphosphate + FAD (R00161, EC 2.7.7.2). Catalysed by FAD synthetase: PDIP_39340.

[Reaction sequence 12 (genes listed for only part of it)]
1. L-Glutamate => L-Glutamyl-tRNA(Glu). tRNA(Glu) + L-Glutamate + ATP <=> L-Glutamyl-tRNA(Glu) + Diphosphate + AMP (R05578, EC 6.1.1.17). Catalysed by glutamyl-tRNA synthetase: PDIP_48720, PDIP_80340.
2. L-Glutamyl-tRNA(Glu) => (S)-4-Amino-5-oxopentanoate. Reaction R04109. No gene is listed for this step.
3. (S)-4-Amino-5-oxopentanoate => 5-Aminolevulinate. Reaction R02272. No gene is listed for this step.
4. 5-Aminolevulinate => Porphobilinogen. 2 5-Aminolevulinate <=> Porphobilinogen + 2 H2O (R00036, EC 4.2.1.24). Catalysed by porphobilinogen synthase: PDIP_41720.
5. Porphobilinogen => Hydroxymethylbilane. 4 Porphobilinogen + H2O <=> Hydroxymethylbilane + 4 Ammonia (R00084, EC 2.5.1.61). Catalysed by hydroxymethylbilane synthase: PDIP_60070.
6. Hydroxymethylbilane => Uroporphyrinogen III. Reaction R03165. No gene is listed for this step.
7. Uroporphyrinogen III => Coproporphyrinogen III. Uroporphyrinogen III <=> Coproporphyrinogen III + 4 CO2 (R03197, EC 4.1.1.37). Catalysed by uroporphyrinogen decarboxylase: PDIP_20010.
8. Coproporphyrinogen III => Protoporphyrinogen IX. Coproporphyrinogen III + Oxygen <=> Protoporphyrinogen IX + 2 CO2 + 2 H2O (R03220, EC 1.3.3.3). Catalysed by coproporphyrinogen III oxidase: PDIP_34710.
9. Protoporphyrinogen IX => Protoporphyrin. Protoporphyrinogen IX + 3 Oxygen <=> Protoporphyrin + 3 Hydrogen peroxide (R03222, EC 1.3.3.4). Catalysed by protoporphyrinogen/coproporphyrinogen III oxidase: PDIP_24710.
10. Protoporphyrin => Heme. Protoporphyrin + Fe2+ <=> Heme + 2 H+ (R00310, EC 4.98.1.1). Catalysed by protoporphyrin/coproporphyrin ferrochelatase: PDIP_52540.

[Reaction sequence 13 (genes listed for only part of it)]
1. L-Tryptophan => L-Formylkynurenine. L-Tryptophan + Oxygen <=> L-Formylkynurenine (R00678, EC 1.13.11.52). Catalysed by indoleamine 2,3-dioxygenase: PDIP_24520, PDIP_25600, PDIP_56120.
2. L-Formylkynurenine => L-Kynurenine. Reaction R01959. No gene is listed for this step.
3. L-Kynurenine => 3-Hydroxy-L-kynurenine. L-Kynurenine + Oxygen + NADPH + H+ <=> 3-Hydroxy-L-kynurenine + NADP+ + H2O (R01960, EC 1.14.13.9). Catalysed by kynurenine 3-monooxygenase: PDIP_70780.
4. 3-Hydroxy-L-kynurenine => 3-Hydroxyanthranilate. 3-Hydroxy-L-kynurenine + H2O <=> 3-Hydroxyanthranilate + L-Alanine (R02668, EC 3.7.1.3). Catalysed by kynureninase: PDIP_25590, PDIP_64250.
5. 3-Hydroxyanthranilate => 2-Amino-3-carboxymuconate semialdehyde. 3-Hydroxyanthranilate + Oxygen <=> 2-Amino-3-carboxymuconate semialdehyde (R02665, EC 1.13.11.6). Catalysed by 3-hydroxyanthranilate 3,4-dioxygenase: PDIP_02070.
6. 2-Amino-3-carboxymuconate semialdehyde => Quinolinate. Quinolinate + H2O <=> 2-Amino-3-carboxymuconate semialdehyde (R04293). Non-enzymatic.
7. Quinolinate => Nicotinate D-ribonucleotide. Nicotinate D-ribonucleotide + Diphosphate + CO2 <=> Quinolinate + 5-Phospho-alpha-D-ribose 1-diphosphate (R03348, EC 2.4.2.19). Catalysed by nicotinate-nucleotide pyrophosphorylase (carboxylating): PDIP_01430.
8. Nicotinate D-ribonucleotide => Deamino-NAD+. ATP + Nicotinate D-ribonucleotide <=> Diphosphate + Deamino-NAD+ (R03005, EC 2.7.7.1, 2.7.7.18). Catalysed by nicotinamide mononucleotide adenylyltransferase: PDIP_36010.
9. Deamino-NAD+ => NAD+. ATP + Deamino-NAD+ + L-Glutamine + H2O <=> AMP + Diphosphate + NAD+ + L-Glutamate (R00257, EC 6.3.5.1). Catalysed by NAD+ synthase (glutamine-hydrolysing): PDIP_49010.

[Reaction sequence 14 (genes listed for only part of it)]
1. L-Glutamine => Carbamoyl phosphate. 2 ATP + L-Glutamine + HCO3- + H2O <=> 2 ADP + Orthophosphate + L-Glutamate + Carbamoyl phosphate (R00575, EC 6.3.5.5). Catalysed by carbamoyl-phosphate synthase large subunit: PDIP_64590; carbamoyl-phosphate synthase small subunit: PDIP_50560; carbamoyl-phosphate synthase / aspartate carbamoyltransferase: PDIP_39750.
2. Carbamoyl phosphate => N-Carbamoyl-L-aspartate. Carbamoyl phosphate + L-Aspartate <=> Orthophosphate + N-Carbamoyl-L-aspartate (R01397, EC 2.1.3.2). Catalysed by carbamoyl-phosphate synthase / aspartate carbamoyltransferase: PDIP_39750.
3. N-Carbamoyl-L-aspartate => (S)-Dihydroorotate. (S)-Dihydroorotate + H2O <=> N-Carbamoyl-L-aspartate (R01993, EC 3.5.2.3). Catalysed by dihydroorotase: PDIP_05100.
4. (S)-Dihydroorotate => Orotate. (S)-Dihydroorotate + Quinone <=> Orotate + Hydroquinone (R01868, EC 1.3.5.2). Catalysed by dihydroorotate dehydrogenase: PDIP_63650.
5. Orotate + 5-Phospho-alpha-D-ribose 1-diphosphate => Orotidine 5'-phosphate. Orotidine 5'-phosphate + Diphosphate <=> Orotate + 5-Phospho-alpha-D-ribose 1-diphosphate (R01870, EC 2.4.2.10). Catalysed by orotate phosphoribosyltransferase: PDIP_10780.
6. Orotidine 5'-phosphate => UMP. Reaction R00965. No gene is listed for this step.

[Reaction sequence 15 (genes listed for only part of it)]
1. L-Glutamyl-tRNA(Glu) => (S)-4-Amino-5-oxopentanoate. Reaction R04109. No gene is listed for this step.
2. (S)-4-Amino-5-oxopentanoate => 5-Aminolevulinate. Reaction R02272. No gene is listed for this step.
3. 5-Aminolevulinate => Porphobilinogen. Reaction R00036 (PDIP_41720), as in step 4 of reaction sequence 12.
4. Porphobilinogen => Hydroxymethylbilane. Reaction R00084 (PDIP_60070), as in step 5 of reaction sequence 12.
5. Hydroxymethylbilane => Uroporphyrinogen III. Reaction R03165. No gene is listed for this step.
6. Uroporphyrinogen III => Precorrin 2. 2 S-Adenosyl-L-methionine + Uroporphyrinogen III <=> 2 S-Adenosyl-L-homocysteine + Precorrin 2 (R03194, EC 2.1.1.107). Catalysed by uroporphyrin-III C-methyltransferase: PDIP_09120.
7. Precorrin 2 => Sirohydrochlorin. Precorrin 2 + NAD+ <=> Sirohydrochlorin + NADH + H+ (R03947, EC 1.3.1.76). Catalysed by precorrin-2 dehydrogenase / sirohydrochlorin ferrochelatase: PDIP_47460.
8. Sirohydrochlorin => Siroheme. Siroheme + 2 H+ <=> Fe2+ + Sirohydrochlorin (R02864, EC 4.99.1.4). Catalysed by precorrin-2 dehydrogenase / sirohydrochlorin ferrochelatase: PDIP_47460.

[Reaction sequence 16 (genes listed for only part of it)]
1. L-Glutamyl-tRNA(Glu) => (S)-4-Amino-5-oxopentanoate. Reaction R04109. No gene is listed for this step.
2. (S)-4-Amino-5-oxopentanoate => 5-Aminolevulinate. Reaction R02272. No gene is listed for this step.
3. 5-Aminolevulinate => Porphobilinogen. Reaction R00036 (PDIP_41720), as in step 4 of reaction sequence 12.
4. Porphobilinogen => Hydroxymethylbilane. Reaction R00084 (PDIP_60070), as in step 5 of reaction sequence 12.
5. Hydroxymethylbilane => Uroporphyrinogen III. Reaction R03165. No gene is listed for this step.
6. Uroporphyrinogen III => Coproporphyrinogen III. Reaction R03197 (PDIP_20010), as in step 7 of reaction sequence 12.
7. Coproporphyrinogen III => Coproporphyrin III. Coproporphyrinogen III + 3 Oxygen <=> Coproporphyrin III + 3 Hydrogen peroxide (R04178, EC 1.3.3.15). Catalysed by protoporphyrinogen/coproporphyrinogen III oxidase: PDIP_24710.
8. Coproporphyrin III => Fe-coproporphyrin III. Fe-coproporphyrin III + 2 H+ <=> Coproporphyrin III + Fe2+ (R11329, EC 4.99.1.9). Catalysed by protoporphyrin/coproporphyrin ferrochelatase: PDIP_52540.
9. Fe-coproporphyrin III => Heme. Reaction R11522. No gene is listed for this step.

[Reaction sequence 17 (genes listed for only part of it)]
1. Pantothenate => D-4'-Phosphopantothenate. ATP + Pantothenate <=> ADP + D-4'-Phosphopantothenate (R03018, EC 2.7.1.33). Catalysed by type II pantothenate kinase: PDIP_09690.
2. D-4'-Phosphopantothenate => (R)-4'-Phosphopantothenoyl-L-cysteine. ATP + D-4'-Phosphopantothenate + L-Cysteine <=> AMP + Diphosphate + (R)-4'-Phosphopantothenoyl-L-cysteine (R04230, EC 6.3.2.51). Catalysed by phosphopantothenate---cysteine ligase (ATP): PDIP_09730.
3. (R)-4'-Phosphopantothenoyl-L-cysteine => Pantetheine 4'-phosphate. (R)-4'-Phosphopantothenoyl-L-cysteine <=> Pantetheine 4'-phosphate + CO2 (R03269, EC 4.1.1.36). Catalysed by phosphopantothenoylcysteine decarboxylase: PDIP_16400, PDIP_21950.
4. Pantetheine 4'-phosphate => Dephospho-CoA. Reaction R03035. No gene is listed for this step.
5. Dephospho-CoA => CoA. ATP + Dephospho-CoA <=> ADP + CoA (R00130, EC 2.7.1.24). Catalysed by dephospho-CoA kinase: PDIP_47920.

[Further reactions]
  Malonyl-[acp] methyl ester => 3-Ketoglutaryl-[acp] methyl ester. Malonyl-[acp] methyl ester + Malonyl-[acyl-carrier protein] <=> 3-Ketoglutaryl-[acp] methyl ester + CO2 + Acyl-carrier protein (R10115, EC 2.3.1.179). Catalysed by 3-oxoacyl-[acyl-carrier-protein] synthase II: PDIP_86750.
  3-Ketoglutaryl-[acp] methyl ester => 3-Hydroxyglutaryl-[acp] methyl ester. 3-Ketoglutaryl-[acp] methyl ester + NADPH + H+ <=> 3-Hydroxyglutaryl-[acp] methyl ester + NADP+ (R10116, EC 1.1.1.100). Catalysed by 3-oxoacyl-[acyl-carrier protein] reductase: PDIP_49320, PDIP_49860, PDIP_66720.
  Glutaryl-[acp] methyl ester => 3-Ketopimeloyl-[acp] methyl ester. Glutaryl-[acp] methyl ester + Malonyl-[acyl-carrier protein] <=> 3-Ketopimeloyl-[acp] methyl ester + CO2 + Acyl-carrier protein (R10119, EC 2.3.1.179). Catalysed by 3-oxoacyl-[acyl-carrier-protein] synthase II: PDIP_86750.
  3-Ketopimeloyl-[acp] methyl ester => 3-Hydroxypimeloyl-[acp] methyl ester. 3-Ketopimeloyl-[acp] methyl ester + NADPH + H+ <=> 3-Hydroxypimeloyl-[acp] methyl ester + NADP+ (R10120, EC 1.1.1.100). Catalysed by 3-oxoacyl-[acyl-carrier protein] reductase: PDIP_49320, PDIP_49860, PDIP_66720.
  4-Hydroxy-3-polyprenylbenzoate => 2-Polyprenylphenol. 2-Polyprenylphenol + CO2 <=> 4-Hydroxy-3-polyprenylbenzoate (R04985, EC 4.1.1.98). Catalysed by flavin prenyltransferase: PDIP_44210.
  D-Fructose 6-phosphate => D-Mannose 6-phosphate. D-Mannose 6-phosphate <=> D-Fructose 6-phosphate (R00772, EC 5.3.1.8). Catalysed by mannose-6-phosphate isomerase: PDIP_27670, PDIP_88270.
  D-Mannose 6-phosphate <=> D-Mannose 1-phosphate (R01818, EC 5.4.2.8). Catalysed by phosphomannomutase: PDIP_68370.
  D-Mannose 1-phosphate => GDP-mannose. GTP + D-Mannose 1-phosphate <=> Diphosphate + GDP-mannose (R00885, EC 2.7.7.13). Catalysed by mannose-1-phosphate guanylyltransferase: PDIP_33950, PDIP_36470.
  Glycine => 5-Aminolevulinate. Succinyl-CoA + Glycine <=> 5-Aminolevulinate + CoA + CO2 (R00830, EC 2.3.1.37). Catalysed by 5-aminolevulinate synthase: PDIP_54060.
  6-(Hydroxymethyl)-7,8-dihydropterin => Dihydropteroate. 6-(Hydroxymethyl)-7,8-dihydropterin + 4-Aminobenzoate <=> Dihydropteroate + H2O (R03066, EC 2.5.1.15). Catalysed by 2-amino-4-hydroxy-6-hydroxymethyldihydropteridine diphosphokinase / dihydropteroate synthase: PDIP_64980.
  6-Hydroxymethyl-7,8-dihydropterin diphosphate => Dihydropteroate. 6-Hydroxymethyl-7,8-dihydropterin diphosphate + 4-Aminobenzoate <=> Diphosphate + Dihydropteroate (R03067, EC 2.5.1.15). Catalysed by 2-amino-4-hydroxy-6-hydroxymethyldihydropteridine diphosphokinase / dihydropteroate synthase: PDIP_64980.
  Dihydropteroate => Dihydrofolate. ATP + Dihydropteroate + L-Glutamate <=> ADP + Orthophosphate + Dihydrofolate (R02237, EC 6.3.2.12, 6.3.2.17). Catalysed by folylpolyglutamate synthase: PDIP_58590, PDIP_87600; dihydrofolate synthase: PDIP_13400.
  Dihydrofolate <=> Tetrahydrofolate. Tetrahydrofolate + NAD+ <=> Dihydrofolate + NADH + H+ (R00936, EC 1.5.1.3). Catalysed by dihydrofolate reductase: PDIP_84280.
  Dihydrofolate <=> Tetrahydrofolate. Tetrahydrofolate + NADP+ <=> Dihydrofolate + NADPH + H+ (R00939, EC 1.5.1.3). Catalysed by dihydrofolate reductase: PDIP_84280.
  D-Glucose 1-phosphate => UDP-glucose. UTP + D-Glucose 1-phosphate <=> Diphosphate + UDP-glucose (R00289, EC 2.7.7.9). Catalysed by UTP--glucose-1-phosphate uridylyltransferase: PDIP_55880.
  D-Glucuronate => L-Gulonate. L-Gulonate + NADP+ <=> D-Glucuronate + NADPH + H+ (R01481, EC 1.1.1.2). Catalysed by alcohol dehydrogenase (NADP+): PDIP_08420, PDIP_40290, PDIP_42540, PDIP_56090, PDIP_74960.
  L-Gulonate => L-Gulono-1,4-lactone. L-Gulono-1,4-lactone + H2O <=> L-Gulonate (R02933, EC 3.1.1.17). Catalysed by gluconolactonase: PDIP_15110, PDIP_67450.
  2-Oxo-3-hydroxy-4-phosphobutanoate <=> O-Phospho-4-hydroxy-L-threonine. O-Phospho-4-hydroxy-L-threonine + 2-Oxoglutarate <=> 2-Oxo-3-hydroxy-4-phosphobutanoate + L-Glutamate (R05085, EC 2.6.1.52). Catalysed by phosphoserine aminotransferase: PDIP_18580.
  Pyridoxine phosphate => Pyridoxal phosphate. Pyridoxine phosphate + Oxygen <=> Hydrogen peroxide + Pyridoxal phosphate (R00278, EC 1.4.3.5). Catalysed by pyridoxamine 5'-phosphate oxidase: PDIP_57540.
  L-Valine <=> 3-Methyl-2-oxobutanoic acid. L-Valine + 2-Oxoglutarate <=> 3-Methyl-2-oxobutanoic acid + L-Glutamate (R01214, EC 2.6.1.42). Catalysed by branched-chain amino acid aminotransferase: PDIP_21730, PDIP_64200, PDIP_87690.
  8-Amino-7-(carboxyamino)nonanoate => Dethiobiotin. 8-Amino-7-(carboxyamino)nonanoate + ATP <=> Dethiobiotin + ADP + Orthophosphate (R12934, EC 6.3.3.3). Catalysed by bifunctional dethiobiotin synthetase / spermidine---8-amino-7-oxononanoate transaminase: PDIP_16970.
  [Lipoyl-carrier protein E2]-N6-octanoyl-L-lysine => Enzyme N6-(dihydrolipoyl)lysine. [Lipoyl-carrier protein E2]-N6-octanoyl-L-lysine + [Fe-S] cluster scaffold protein carrying a [4Fe-4S]2+ cluster + 2 S-Adenosyl-L-methionine + 2 Reduced [2Fe-2S] ferredoxin + 8 H+ <=> Enzyme N6-(dihydrolipoyl)lysine + [Fe-S] cluster scaffold protein + 2 Hydrogen sulfide + 4 Fe2+ + 2 L-Methionine + 2 5'-Deoxyadenosine + 2 Oxidized [2Fe-2S] ferredoxin (R12423, EC 2.8.1.8). Catalysed by lipoyl synthase: PDIP_09060.
  D-Ribose 5-phosphate + D-Glyceraldehyde 3-phosphate + L-Glutamine => Pyridoxal phosphate. D-Ribose 5-phosphate + D-Glyceraldehyde 3-phosphate + L-Glutamine <=> Pyridoxal phosphate + L-Glutamate + 3 H2O + Orthophosphate (R10089, EC 4.3.3.6). Catalysed by pyridoxal 5'-phosphate synthase pdxS subunit: PDIP_52220; pyridoxal 5'-phosphate synthase pdxT subunit: PDIP_84630.
  7,8-Dihydroneopterin 3'-triphosphate => 7,8-Dihydroneopterin. 7,8-Dihydroneopterin 3'-triphosphate + 3 H2O <=> 7,8-Dihydroneopterin + 3 Orthophosphate (R04620, EC 3.1.3.1). Catalysed by alkaline phosphatase: PDIP_71920; alkaline phosphatase D: PDIP_53750.
  Chorismate => 4-Amino-4-deoxychorismate. Chorismate + L-Glutamine <=> 4-Amino-4-deoxychorismate + L-Glutamate (R01716, EC 2.6.1.85). Catalysed by para-aminobenzoate synthetase: PDIP_18280.
  4-Amino-4-deoxychorismate => 4-Aminobenzoate. 4-Amino-4-deoxychorismate <=> 4-Aminobenzoate + Pyruvate (R05553, EC 4.1.3.38). Catalysed by 4-amino-4-deoxychorismate lyase: PDIP_07210, PDIP_07410.
  Phylloquinone => Phylloquinol. Phylloquinone + NADH + H+ <=> Phylloquinol + NAD+ (R03816, EC 1.6.5.2). Catalysed by NAD(P)H dehydrogenase (quinone): PDIP_83400.
  Heme => Heme O. Heme + H2O + trans,trans-Farnesyl diphosphate <=> Heme O + Diphosphate (R07411, EC 2.5.1.141). Catalysed by heme o synthase: PDIP_88210.
  Heme O => Heme A. Heme O + H2O + 2 Acceptor <=> Heme A + 2 Reduced acceptor (R07412, EC 1.17.99.9). Catalysed by heme a synthase: PDIP_36520.
  GTP => 7,8-Dihydroneopterin 3'-triphosphate. GTP + H2O <=> 7,8-Dihydroneopterin 3'-triphosphate + Formate (R00424, EC 3.5.4.16). Catalysed by GTP cyclohydrolase IA: PDIP_49220.
  4-Methyl-5-(2-phosphooxyethyl)thiazole + 4-Amino-5-hydroxymethyl-2-methylpyrimidine diphosphate => Thiamin monophosphate. 4-Amino-5-hydroxymethyl-2-methylpyrimidine diphosphate + 4-Methyl-5-(2-phosphooxyethyl)thiazole <=> Diphosphate + Thiamin monophosphate (R03223, EC 2.5.1.3). Catalysed by thiamine-phosphate diphosphorylase / hydroxyethylthiazole kinase: PDIP_84220.
  Menaquinone => Menaquinol. Menaquinone + H+ + NADH <=> Menaquinol + NAD+ (R02964, EC 1.6.5.2). Catalysed by NAD(P)H dehydrogenase (quinone): PDIP_83400.
  NAD+ => NADP+. ATP + NAD+ <=> ADP + NADP+ (R00104, EC 2.7.1.23). Catalysed by NAD+ kinase: PDIP_07160, PDIP_58560.
  6-Hydroxymethyl-7,8-dihydropterin diphosphate => N-[(7,8-Dihydropterin-6-yl)methyl]-4-(beta-D-ribofuranosyl)aniline 5'-phosphate. 6-Hydroxymethyl-7,8-dihydropterin diphosphate + 4-(beta-D-Ribofuranosyl)aniline 5'-phosphate <=> N-[(7,8-Dihydropterin-6-yl)methyl]-4-(beta-D-ribofuranosyl)aniline 5'-phosphate + Diphosphate (R10339, EC 2.5.1.105). Catalysed by 7,8-dihydropterin-6-yl-methyl-4-(beta-D-ribofuranosyl)aminobenzene 5'-phosphate synthase: PDIP_10040.
  Dihydrofolate <=> Folate. Dihydrofolate + NAD+ <=> Folate + NADH + H+ (R02235, EC 1.5.1.3). Catalysed by dihydrofolate reductase: PDIP_84280.
  Folate => Tetrahydrofolate. Tetrahydrofolate + 2 NAD+ <=> Folate + 2 NADH + 2 H+ (R00937, EC 1.5.1.3). Catalysed by dihydrofolate reductase: PDIP_84280.
  Tetrahydrofolate <=> THF-L-glutamate. ATP + Tetrahydrofolate + L-Glutamate <=> ADP + Orthophosphate + THF-L-glutamate (R00942, EC 6.3.2.17). Catalysed by folylpolyglutamate synthase: PDIP_58590, PDIP_87600.
  Folate => Tetrahydrofolate. Tetrahydrofolate + 2 NADP+ <=> Folate + 2 NADPH + 2 H+ (R00940, EC 1.5.1.3). Catalysed by dihydrofolate reductase: PDIP_84280.
  Dihydrofolate <=> Folate. Dihydrofolate + NADP+ <=> Folate + NADPH + H+ (R02236, EC 1.5.1.3). Catalysed by dihydrofolate reductase: PDIP_84280.
  Thiamine => 5-(2-Hydroxyethyl)-4-methylthiazole + 4-Amino-5-hydroxymethyl-2-methylpyrimidine. Thiamine + H2O <=> 4-Amino-5-hydroxymethyl-2-methylpyrimidine + 5-(2-Hydroxyethyl)-4-methylthiazole + H+ (R02133, EC 3.5.99.2). Catalysed by hydroxymethylpyrimidine/phosphomethylpyrimidine kinase / thiaminase: PDIP_63900.
  4-Amino-5-hydroxymethyl-2-methylpyrimidine => 4-Amino-2-methyl-5-(phosphooxymethyl)pyrimidine. ATP + 4-Amino-5-hydroxymethyl-2-methylpyrimidine <=> ADP + 4-Amino-2-methyl-5-(phosphooxymethyl)pyrimidine (R03471, EC 2.7.1.49). Catalysed by hydroxymethylpyrimidine/phosphomethylpyrimidine kinase / thiaminase: PDIP_63900.
  5-(2-Hydroxyethyl)-4-methylthiazole => 4-Methyl-5-(2-phosphooxyethyl)thiazole. ATP + 5-(2-Hydroxyethyl)-4-methylthiazole <=> ADP + 4-Methyl-5-(2-phosphooxyethyl)thiazole (R04448, EC 2.7.1.50). Catalysed by thiamine-phosphate diphosphorylase / hydroxyethylthiazole kinase: PDIP_84220.
  Enzyme N6-(dihydrolipoyl)lysine <=> Enzyme N6-(lipoyl)lysine. Enzyme N6-(dihydrolipoyl)lysine + NAD+ <=> Enzyme N6-(lipoyl)lysine + NADH + H+ (R07618, EC 1.8.1.4). Catalysed by dihydrolipoyl dehydrogenase: PDIP_08010.
  Pyridoxal <=> Pyridoxal phosphate. ATP + Pyridoxal <=> ADP + Pyridoxal phosphate (R00174, EC 2.7.1.35). Catalysed by pyridoxine kinase: PDIP_83730.
  L-Methionine => S-Adenosyl-L-methionine. Orthophosphate + Diphosphate + S-Adenosyl-L-methionine <=> ATP + L-Methionine + H2O (R00177, EC 2.5.1.6). Catalysed by S-adenosylmethionine synthetase: PDIP_31290.
  Nicotinate => Nicotinate D-ribonucleotide. Nicotinate D-ribonucleotide + Diphosphate + ADP + Orthophosphate <=> Nicotinate + 5-Phospho-alpha-D-ribose 1-diphosphate + ATP + H2O + H+ (R01724, EC 6.3.4.21). Catalysed by nicotinate phosphoribosyltransferase: PDIP_56000.
  Pyridoxine <=> Pyridoxine phosphate. ATP + Pyridoxine <=> ADP + Pyridoxine phosphate (R01909, EC 2.7.1.35). Catalysed by pyridoxine kinase: PDIP_83730.
  3-(4-Hydroxyphenyl)pyruvate => Homogentisate. 3-(4-Hydroxyphenyl)pyruvate + Oxygen <=> Homogentisate + CO2 (R02521, EC 1.13.11.27). Catalysed by 4-hydroxyphenylpyruvate dioxygenase: PDIP_36350.
  L-Cysteine => [Enzyme]-S-sulfanylcysteine. [Enzyme]-cysteine + L-Cysteine <=> [Enzyme]-S-sulfanylcysteine + L-Alanine (R07460, EC 2.8.1.7). Catalysed by cysteine desulfurase: PDIP_24500.
  Octanoic acid => [Lipoyl-carrier protein E2]-N6-octanoyl-L-lysine. ATP + Octanoic acid + Lipoyl-carrier protein E2 <=> [Lipoyl-carrier protein E2]-N6-octanoyl-L-lysine + AMP + Diphosphate (R12429, EC 6.3.1.20). Catalysed by lipoate---protein ligase: PDIP_68830.
  7,8-Dihydrobiopterin => Tetrahydrobiopterin. Tetrahydrobiopterin + NADP+ <=> 7,8-Dihydrobiopterin + NADPH + H+ (R11765, EC 1.5.1.3). Catalysed by dihydrofolate reductase: PDIP_84280.
  THF-polyglutamate <=> THF-polyglutamate. ATP + THF-polyglutamate(n) + L-Glutamate <=> ADP + Orthophosphate + THF-polyglutamate(n+1) (R04241, EC 6.3.2.17). Catalysed by folylpolyglutamate synthase: PDIP_58590, PDIP_87600.

The pathway described above: Biosynthesis of cofactors - Penicillium digitatum
KEGG pathway pdp01240
Class: Pathway map

[Modules complete in this genome]
  Ubiquinone biosynthesis, eukaryotes, 4-hydroxybenzoate + polyprenyl-PP => ubiquinone (M00128)
  Adenine ribonucleotide biosynthesis, IMP => ADP,ATP (M00049)
  Pyrimidine ribonucleotide biosynthesis, UMP => UDP/UTP,CDP/CTP (M00052)
  C1-unit interconversion, eukaryotes (M00141)
  Glutathione biosynthesis, glutamate => glutathione (M00118)
  Biotin biosynthesis, pimeloyl-ACP/CoA => biotin (M00123)
  Lipoic acid biosynthesis, eukaryotes, octanoyl-ACP => dihydrolipoyl-H (M00882)
  Molybdenum cofactor biosynthesis, GTP => molybdenum cofactor (M00880)
  Pantothenate biosynthesis, 2-oxoisovalerate/spermine => pantothenate (M00913)
  Pyridoxal phosphate biosynthesis, R5P + glyceraldehyde-3P + glutamine => pyridoxal-P (M00916)
  Thiamine biosynthesis, pyridoxal-5P => TMP/thiamine/TPP (M00898)
